Terpenoid backbone biosynthesis in Escherichia coli 83972
Subsystem of Escherichia_16 (cgj-tang/MAMBO_MCMC_run), a genome-scale metabolic model of Escherichia coli 83972. It holds 14 reactions and 10 genes.
The model file names no subsystems; reactions are grouped by the subsystem or pathway that their identifiers have in BiGG, VMH, KEGG or MetaCyc, so a group may be only a fragment of its pathway.

1. dimethyallyl diphosphate:NADP+ oxidoreductase (rxn04996_c0), EC 1.17.1.2
   NADPH + H+ + 1-Hydroxy-2-methyl-2-butenyl 4-diphosphate → H2O + NADP + DMAPP  (cytosol_0)
   Genes: fig|525281.3.peg.1247

2. Isopentenyl-diphosphate delta3-delta2-isomerase (rxn00830_c0), EC 5.3.3.2
   Isopentenyldiphosphate ⇌ DMAPP  (cytosol_0)
   Genes: fig|525281.3.peg.4627

3. Dimethylallyl-diphosphate:isopentenyl-diphosphate (rxn01213_c0), EC 2.5.1.1
   Isopentenyldiphosphate + DMAPP → PPi + H+ + Geranyldiphosphate  (cytosol_0)
   Genes: unknown gene and (fig|525281.3.peg.2488) and (fig|525281.3.peg.3709) and (fig|525281.3.peg.2488)

4. Geranyl-diphosphate:isopentenyl-diphosphate geranyltrans-transferase (rxn01466_c0), EC 2.5.1.10
   Isopentenyldiphosphate + Geranyldiphosphate → PPi + H+ + Farnesyldiphosphate  (cytosol_0)
   Genes: ((fig|525281.3.peg.2488) and unknown gene and (fig|525281.3.peg.3709) and (fig|525281.3.peg.2488)) or (fig|525281.3.peg.2488)

5. trans trans Farnesyl diphosphate isopentenyl diphosphate farnesyltranstransferase (rxn01486_c0), EC 2.5.1.29
   Isopentenyldiphosphate + Farnesyldiphosphate → PPi + H+ + Geranylgeranyl diphosphate  (cytosol_0)
   Genes: fig|525281.3.peg.3709

6. Undecaprenyl diphosphate synthase (rxn09345_c0), EC 2.5.1.31
   8 Isopentenyldiphosphate + Farnesyldiphosphate ⇌ 8 PPi + 8 H+ + Bactoprenyl diphosphate  (cytosol_0)
   Genes: fig|525281.3.peg.1089

7. 1-Deoxy-D-xylulose-5-phosphate isomeroreductase (rxn03958_c0), EC 1.1.1.267
   NADP + 2-C-methyl-D-erythritol4-phosphate ⇌ NADPH + H+ + 1-deoxy-D-xylulose5-phosphate  (cytosol_0)
   Genes: fig|525281.3.peg.1090

8. 1-hydroxy-2-methyl-2-(E)-butenyl 4-diphosphate reductase (dmpp) (rxn08352_c0), EC 1.17.1.2
   NADH + H+ + 1-Hydroxy-2-methyl-2-butenyl 4-diphosphate → H2O + NAD + DMAPP  (cytosol_0)
   Genes: fig|525281.3.peg.1247

9. ATP:(R)-mevalonate 5-phosphotransferase (rxn01607_c0), EC 2.7.1.36
   ATP + Mevalonic acid ⇌ ADP + H+ + 5-phosphomevalonate  (cytosol_0)
   Genes: fig|525281.3.peg.2640

10. isopentenyl diphosphate NAD oxidoreductase (rxn08756_c0), EC 1.17.1.2
   NADH + H+ + 1-Hydroxy-2-methyl-2-butenyl 4-diphosphate → H2O + NAD + Isopentenyldiphosphate  (cytosol_0)
   Genes: fig|525281.3.peg.1247

11. CTP: 2-C-Methyl-D-erythritol 4-phosphate cytidylyltransferase (rxn03907_c0), EC 2.7.7.60
   CTP + 2-C-methyl-D-erythritol4-phosphate ⇌ PPi + 4--cytidine5-diphospho-2-C-methyl-D-erythritol  (cytosol_0)
   Genes: fig|525281.3.peg.4487

12. ATP 4 Cytidine 5 diphospho 2 C methyl D erythritol 2 phosphotransferase (rxn03908_c0), EC 2.7.1.148
   ATP + 4--cytidine5-diphospho-2-C-methyl-D-erythritol ⇌ ADP + H+ + 2-phospho-4--cytidine5-diphospho-2-C-methyl-D-erythritol  (cytosol_0)
   Genes: fig|525281.3.peg.221

13. 2 Phospho 4 cytidine 5 diphospho 2 C methyl D erythritol CMP lyase cyclizing (rxn03910_c0), EC 4.6.1.12
   2-phospho-4--cytidine5-diphospho-2-C-methyl-D-erythritol ⇌ CMP + 2-C-methyl-D-erythritol2-4-cyclodiphosphate  (cytosol_0)
   Genes: fig|525281.3.peg.4486

14. isopentenyl-diphosphate:NAD(P)+ oxidoreductase (rxn04113_c0), EC 1.17.1.2
   NADPH + H+ + 1-Hydroxy-2-methyl-2-butenyl 4-diphosphate → H2O + NADP + Isopentenyldiphosphate  (cytosol_0)
   Genes: fig|525281.3.peg.1247